Phenylalanine, tyrosine and tryptophan biosynthesis in Azospirillum brasilense
Subsystem of KBase model GCF_001315015.1, a genome-scale metabolic model of Azospirillum brasilense. It holds 19 reactions and 20 genes.
The model file names no subsystems; reactions are grouped by the subsystem or pathway that their identifiers have in BiGG, VMH, KEGG or MetaCyc, so a group may be only a fragment of its pathway.

reaction | equation | compartment | EC | gene rule | PMID
rxn01739_c0: ATP:shikimate 3-phosphotransferase | ATP + Shikimate ⇌ ADP + H+ + 3-phosphoshikimate | cytosol | 2.7.1.71 | AMK58_RS12525 | -
rxn02476_c0: Phosphoenolpyruvate:3-phosphoshikimate 5-O-(1-carboxyvinyl)-transferase | Phosphoenolpyruvate + 3-phosphoshikimate ⇌ Phosphate + 5-O--1-Carboxyvinyl-3-phosphoshikimate | cytosol | 2.5.1.19 | AMK58_RS12655 | -
rxn01255_c0: 5-O-(1-Carboxyvinyl)-3-phosphoshikimate phosphate-lyase (chorismate-forming) | 5-O--1-Carboxyvinyl-3-phosphoshikimate → Phosphate + Chorismate | cytosol | 4.2.3.5 | AMK58_RS09680 | -
rxn00727_c0: Chorismate pyruvate-lyase (amino-accepting) | L-Glutamine + Chorismate → Pyruvate + L-Glutamate + H+ + Anthranilate | cytosol | 4.1.3.27 | AMK58_RS06430 and AMK58_RS23135 and AMK58_RS05370 and AMK58_RS06405 | -
rxn00791_c0: N-(5-Phospho-D-ribosyl)anthranilate:pyrophosphate phosphoribosyl-transferase | Anthranilate + PRPP → PPi + H+ + N-5-phosphoribosyl-anthranilate | cytosol | 2.4.2.18 | AMK58_RS06400 | -
rxn02508_c0: N-(5-Phospho-beta-D-ribosyl)anthranilate ketol-isomerase | N-5-phosphoribosyl-anthranilate ⇌ 1-(2-carboxyphenylamino)-1-deoxyribulose 5-phosphate | cytosol | 5.3.1.24 | AMK58_RS12605 | -
rxn02507_c0: 1-(2-Carboxyphenylamino)-1-deoxy-D-ribulose-5-phosphate carboxy-lyase(cyclizing) | H+ + 1-(2-carboxyphenylamino)-1-deoxyribulose 5-phosphate → H2O + CO2 + Indoleglycerol phosphate | cytosol | 4.1.1.48 | AMK58_RS06395 | -
rxn01682_c0: (1S,2R)-1-C-(indol-3-yl)glycerol 3-phosphate D-glyceraldehyde-3-phosphate-lyase | Indoleglycerol phosphate ⇌ Glyceraldehyde3-phosphate + indol | cytosol | 4.1.2.8, 4.2.1.20 | AMK58_RS01635 and AMK58_RS01630 | -
rxn00474_c0: L-serine hydro-lyase (adding indole; L-tryptophan-forming) | L-Serine + indol → H2O + L-Tryptophan | cytosol | 4.2.1.122, 4.2.1.20 | AMK58_RS01635 and AMK58_RS01630 | -
rxn00726_c0: chorismate pyruvate-lyase (amino-accepting; anthranilate-forming) | NH3 + Chorismate → H2O + Pyruvate + H+ + Anthranilate | cytosol | 4.1.3.27 | AMK58_RS06430 and AMK58_RS23135 and AMK58_RS05370 and AMK58_RS06405 | -
rxn01256_c0: Chorismate pyruvatemutase | Chorismate → Prephenate | cytosol | 5.4.99.5 | - | -
rxn01268_c0: Prephenate:NAD+ oxidoreductase(decarboxylating) | NAD + Prephenate → NADH + CO2 + p-hydroxyphenylpyruvate | cytosol | 1.3.1.12 | AMK58_RS19170 | -
rxn01269_c0: Prephenate:NADP+ oxidoreductase(decarboxylating) | NADP + Prephenate → NADPH + CO2 + p-hydroxyphenylpyruvate | cytosol | 1.3.1.13 | AMK58_RS19170 | -
rxn01000_c0: prephenate hydro-lyase (decarboxylating; phenylpyruvate-forming) | H+ + Prephenate → H2O + CO2 + Phenylpyruvate | cytosol | 4.2.1.51, 4.2.1.91 | AMK58_RS11915 | -
rxn01270_c0: L-arogenate:2-oxoglutarate aminotransferase | Oxaloacetate + Pretyrosine ⇌ L-Aspartate + Prephenate | cytosol | 2.6.1.57, 2.6.1.78 | AMK58_RS19175 and AMK58_RS07680 | -
rxn01740_c0: Shikimate:NADP+ 3-oxidoreductase | NADP + Shikimate ⇌ NADPH + H+ + 3-Dehydroshikimate | cytosol | 1.1.1.25, 1.1.1.282 | AMK58_RS00410 | -
rxn01332_c0: Phosphoenolpyruvate:D-erythrose-4-phosphate C-(1-carboxyvinyl)transferase (phosphate hydrolysing, 2-carboxy-2-oxoethyl-forming) | H2O + Phosphoenolpyruvate + D-Erythrose4-phosphate → Phosphate + DAHP | cytosol | 2.5.1.54, 4.1.2.15 | AMK58_RS08620 | -
rxn02212_c0: 2-Dehydro-3-deoxy-D-arabino-heptonate 7-phosphate phosphate-lyase (cyclyzing) | DAHP → Phosphate + 5-Dehydroquinate | cytosol | 4.2.3.4 | AMK58_RS12530 | -
rxn02213_c0: 3-Dehydroquinate hydro-lyase | 5-Dehydroquinate → H2O + 3-Dehydroshikimate | cytosol | 4.2.1.10 | AMK58_RS04220 | -